Lactobacillus_SEED_model (zimmmermann-kogadeeva-group/GEMsembler): genome-scale metabolic model of Lactiplantibacillus plantarum WCFS1
File MS2.sbml in the GitHub repository zimmmermann-kogadeeva-group/GEMsembler.

The model has 1176 reactions, 1339 metabolites and 766 genes. Metabolites by compartment: cytosol_0 1151, extracellular_0 188.
The model file names no subsystems; reactions are grouped by the subsystem or pathway that their identifiers have in BiGG, VMH, KEGG or MetaCyc, so a group may be only a fragment of its pathway.

Subsystems (reactions, genes):
- Reactions with no subsystem: 316, 282
- Transport: 115, 148
- Exchange and demand reactions: 97, 0
- Pyrimidine metabolism: 56, 41
- Purine metabolism: 49, 43
- Fatty acid biosynthesis: 25, 7
- Glycolysis / Gluconeogenesis: 22, 44
- Glycine, serine and threonine metabolism: 22, 34
- Arginine and proline metabolism: 21, 23
- Pentose phosphate pathway: 18, 30
- Cysteine and methionine metabolism: 17, 19
- Galactose metabolism: 16, 22
- Amino sugar and nucleotide sugar metabolism: 16, 21
- Alanine, aspartate and glutamate metabolism: 15, 21
- Histidine metabolism: 15, 15
- Phenylalanine, tyrosine and tryptophan biosynthesis: 15, 17
- Pentose and glucuronate interconversions: 13, 18
- Glycerophospholipid metabolism: 11, 13
- One carbon pool by folate: 11, 8
- Folate biosynthesis: 10, 8
- Starch and sucrose metabolism: 10, 15
- Pantothenate and CoA biosynthesis: 10, 7
- Pyruvate metabolism: 10, 22
- Propanoate metabolism: 9, 17
- Terpenoid backbone biosynthesis: 9, 12
- Fructose and mannose metabolism: 9, 13
- Sphingolipid metabolism: 8, 5
- Streptomycin biosynthesis: 8, 9
- Vitamin B6 metabolism: 8, 6
- Thiamine metabolism: 8, 7
- Glyoxylate and dicarboxylate metabolism: 8, 7
- Nicotinate and nicotinamide metabolism: 8, 9
- Peptidoglycan biosynthesis: 7, 5
- Naphthalene degradation: 7, 7
- Primary bile acid biosynthesis: 6, 6
- Riboflavin metabolism: 6, 5
- Lysine biosynthesis: 6, 5
- Anthocyanin biosynthesis: 6, 1
- Porphyrin and chlorophyll metabolism: 6, 4
- Glutathione metabolism: 5, 6
- Tyrosine metabolism: 5, 13
- Aminobenzoate degradation: 5, 4
- beta-Alanine metabolism: 4, 5
- Atrazine degradation: 4, 3
- Geraniol degradation: 4, 3
- Retinol metabolism: 4, 6
- Carbon fixation in photosynthetic organisms: 4, 9
- Glycerolipid metabolism: 4, 9
- Methane metabolism: 3, 5
- Phenylalanine metabolism: 3, 4
- Phosphonate and phosphinate metabolism: 3, 3
- Taurine and hypotaurine metabolism: 3, 7
- Inositol phosphate metabolism: 3, 2
- Lysine degradation: 3, 2
- Valine, leucine and isoleucine degradation: 3, 1
- Drug metabolism - other enzymes: 3, 3
- Drug metabolism - cytochrome P450: 3, 5
- Tryptophan metabolism: 3, 3
- Limonene and pinene degradation: 2, 2
- Ascorbate and aldarate metabolism: 2, 2
- Steroid biosynthesis: 2, 1
- Arachidonic acid metabolism: 2, 1
- Ether lipid metabolism: 2, 1
- Polycyclic aromatic hydrocarbon degradation: 2, 2
- Chloroalkane and chloroalkene degradation: 2, 5
- L-lysine biosynthesis V: 2, 3
- aerobic respiration I (cytochrome c): 2, 3
- Carotenoid biosynthesis: 2, 2
- Glycosphingolipid biosynthesis - ganglio series: 2, 2
- Benzoate degradation: 2, 2
- Zeatin biosynthesis: 2, 1
- D-Glutamine and D-glutamate metabolism: 2, 3
- Biosynthesis of siderophore group nonribosomal peptides: 1, 1
- S-adenosyl-L-methionine cycle I: 1, 1
- superpathway of purines degradation in plants: 1, 1
- homospermidine biosynthesis: 1, 1
- (aminomethyl)phosphonate degradation: 1, 1
- Tropane, piperidine and pyridine alkaloid biosynthesis: 1, 1
- 2-deoxy-D-glucose 6-phosphate degradation: 1, 1
- pyruvate fermentation to opines: 1, 2
- L-proline biosynthesis II (from arginine): 1, 4
- poly(ribitol phosphate) wall teichoic acid biosynthesis I (B. subtilis): 1, 1
- fructan biosynthesis: 1, 2
- glycerol degradation I: 1, 5
- citrate lyase activation: 1, 1
- Clavulanic acid biosynthesis: 1, 2
- Synthesis and degradation of ketone bodies: 1, 1
- 1,3-propanediol biosynthesis (engineered): 1, 1
- Lipoic acid metabolism: 1, 2
- succinoglycan biosynthesis: 1, 3
- Selenocompound metabolism: 1, 1
- superpathway of chorismate metabolism: 1, 2
- Ubiquinone and other terpenoid-quinone biosynthesis: 1, 8
- Flavone and flavonol biosynthesis: 1, 2
- Butanoate metabolism: 1, 1
- rubber biosynthesis: 1, 1
- Nitrogen metabolism: 1, 1
- Biotin metabolism: 1, 2
- sophoraflavanone G biosynthesis: 1, 1
- galactitol degradation: 1, 1
- glycerol degradation V: 1, 4
- Fatty Acid Degradation: 1, 5
- heterolactic fermentation: 1, 2
- ATP biosynthesis: 1, 5
- D-Alanine metabolism: 1, 2
- Penicillin and cephalosporin biosynthesis: 1, 1
- Citrate cycle (TCA cycle): 1, 1
- Lipopolysaccharide biosynthesis: 1, 1
- superpathway of methylglyoxal degradation: 1, 2
- dibenzothiophene desulfurization: 1, 4
- lactose degradation II: 1, 1
- Cyanoamino acid metabolism: 1, 1
- ophiobolin F biosynthesis: 1, 3
- Metabolism of xenobiotics by cytochrome P450: 1, 5
- L-methionine salvage from L-homocysteine: 1, 1
- Sesquiterpenoid and triterpenoid biosynthesis: 1, 1
- Carbon fixation pathways in prokaryotes: 1, 1
- Styrene degradation: 1, 1
- C5-Branched dibasic acid metabolism: 1, 1
- sedoheptulose bisphosphate bypass: 1, 3
- pentose phosphate pathway (oxidative branch) I: 1, 1
- superpathway of pentose and pentitol degradation: 1, 1

Biomass reaction GramPositiveBiomass auto biomass: 0.00858713 Diisoheptadecanoylphosphatidylethanolamine + 0.00793966 Calomide + 0.161028 L-Proline + 0.00793966 Mn2+ + 0.00858713 Stearoylcardiolipin (B. subtilis) + 0.00793966 Tetrahydrofolate + 41.2914 ATP + 0.00180606 Stearoyllipoteichoic acid (n=24), linked, D-alanine substituted + 0.113498 L-Methionine + 0.00793966 Pyridoxal phosphate + 0.00793966 Putrescine + RNA transcription + 0.34746 L-Leucine + 0.0261242 CTP + 0.00180606 Peptidoglycan polymer (n subunits) + 0.270429 L-Isoleucine + 0.00180606 tcam + 0.00793966 Ubiquinone-8 + 0.0282247 UTP + 0.00793966 K+ + 0.00793966 fe3 + 0.00793966 Riboflavin + 0.056954 L-Cysteine + 0.00180606 glycerol teichoic acid (n=45), linked, D-ala substituted + Protein biosynthesis + 0.148326 L-Asparagine + 0.0819482 L-Histidine + 0.00180606 Stearoyllipoteichoic acid (n=24), linked, N-acetyl-D-glucosamine + 0.00858713 Dianteisoheptadecanoylphosphatidylglycerol + 0.261005 L-Glutamate + 0.267561 L-Alanine + 0.00793966 GSH + 0.148326 L-Aspartate + 0.00180606 Isoheptadecanoyllipoteichoic acid (n=24), linked, glucose substituted + 0.00180606 Isoheptadecanoyllipoteichoic acid (n=24), linked, N-acetyl-D-glucosamine + 0.00793966 Spermidine + 0.00793966 Fe2+ + 0.00793966 Menaquinone 8 + 0.00793966 Co2+ + 0.176189 L-Phenylalanine + 0.00793966 Cl- + 0.0134367 dGTP + 0.00793966 Ca2+ + 0.00793966 NADP + DNA replication + 0.00180606 Anteisoheptadecanoyllipoteichoic acid (n=24), linked, D-alanine substituted + 0.193398 L-Arginine + 0.00793966 5-Methyltetrahydrofolate + 0.00180606 Isoheptadecanoyllipoteichoic acid (n=24), linked, D-alanine substituted + 0.00793966 Heme + 0.00793966 10-Formyltetrahydrofolate + 0.216753 L-Serine + 0.00793966 Sulfate + 0.0134367 TTP + 0.00180606 Anteisoheptadecanoyllipoteichoic acid (n=24), linked, unsubstituted + 0.00858713 Phosphatidylglycerol dioctadecanoyl + 0.00793966 ACP + 0.00793966 S-Adenosyl-L-methionine + 0.00180606 glycerol teichoic acid (n=45), linked, glucose substituted + 0.00858713 Anteisoheptadecanoylcardiolipin (B. subtilis) + 0.00793966 NAD + 0.0134367 dCTP + 0.00858713 phosphatidylethanolamine dioctadecanoyl + 0.00180606 Isoheptadecanoyllipoteichoic acid (n=24), linked, unsubstituted + 0.00793966 Zn2+ + 0.307716 L-Valine + 0.00793966 Cu2+ + 0.00793966 2-Demethylmenaquinone 8 + 0.00180606 Stearoyllipoteichoic acid (n=24), linked, unsubstituted + 0.00858713 Diisoheptadecanoylphosphatidylglycerol + 0.11104 L-Tyrosine + 0.261005 L-Glutamine + 0.00180606 Stearoyllipoteichoic acid (n=24), linked, glucose substituted + 0.00793966 FAD + 0.0544956 L-Tryptophan + 0.00180606 glycerol teichoic acid (n=45), linked, unsubstituted + 0.00793966 TPP + 0.00793966 Siroheme + 0.00793966 Mg + 0.409331 Glycine + 0.00180606 Anteisoheptadecanoyllipoteichoic acid (n=24), linked, N-acetyl-D-glucosamine + 0.00858713 Isoheptadecanoylcardiolipin (B. subtilis) + 0.00180606 Anteisoheptadecanoyllipoteichoic acid (n=24), linked, glucose substituted + 41.257 H+ + 0.186842 L-Threonine + 0.323695 L-Lysine + 0.00858713 Dianteisoheptadecanoylphosphatidylethanolamine + 0.0424026 GTP + 0.0134367 dATP + 0.00180606 Bactoprenyl diphosphate + 0.00793966 CoA => Biomass + 0.00793966 Dimethylbenzimidazole + 0.00722423 Peptidoglycan polymer (n-1 subunits) + 0.00793966 Cobinamide + 0.184893 PPi + 0.00793966 apo-ACP + 41.257 ADP + 45.354 H2O + 41.2491 Phosphate